Pantothenate and CoA biosynthesis in an organism or community that the file does not name
Subsystem of Methylocella (SergioBordel/ModelsMethanotrophs), a genome-scale metabolic model of an organism or community that the file does not name. It holds 13 reactions and 10 genes.
The model file names no subsystems; reactions are grouped by the subsystem or pathway that their identifiers have in BiGG, VMH, KEGG or MetaCyc, so a group may be only a fragment of its pathway.

reaction | equation | compartment | EC | gene rule | PMID
rxn06023_c0: CoA:apo-[acyl-carrier-protein] pantetheinephosphotransferase | CoA + apo-ACP <-> Adenosine 3-5-bisphosphate + ACP | cytosol_0 | 2.7.8.-, 2.7.8.7 | 6666666_._455589_._peg_._3978 or 6666666_._455589_._peg_._820 or 6666666_._455589_._peg_._1878 | -
rxn12510_c0: ATP:pantothenate 4'-phosphotransferase | ATP + PAN <-> ADP + H+ + 4-phosphopantothenate | cytosol_0 | 2.7.1.33 | - | -
rxn09177_c0: 4 Phosphopantothenate L cysteine ligase | CTP + L-Cysteine + 4-phosphopantothenate -> PPi + CMP + 2 H+ + (R)-4'-Phosphopantothenoyl-L-cysteine | cytosol_0 | 6.3.2.5 | 6666666_._455589_._peg_._2605 | -
rxn03047_c0: ATP:pantothenate 4'-phosphotransferase | ATP + N-Pantothenoylcysteine <-> ADP + H+ + (R)-4'-Phosphopantothenoyl-L-cysteine | cytosol_0 | 2.7.1.33 | 6666666_._455589_._peg_._2959 | -
rxn02341_c0: N-[(R)-4'-Phosphopantothenoyl]-L-cysteine carboxy-lyase | H+ + (R)-4'-Phosphopantothenoyl-L-cysteine -> CO2 + Phosphopantetheine | cytosol_0 | 4.1.1.36 | 6666666_._455589_._peg_._2605 | -
rxn02175_c0: ATP:pantetheine-4'-phosphate adenylyltransferase | ATP + Phosphopantetheine <-> PPi + Dephospho-CoA | cytosol_0 | 2.7.7.3 | 6666666_._455589_._peg_._4101 | -
rxn00100_c0: ATP:dephospho-CoA 3'-phosphotransferase | ATP + Dephospho-CoA -> ADP + CoA + H+ | cytosol_0 | 2.7.1.24 | 6666666_._455589_._peg_._2949 | -
rxn02128_c0: ATP:pantothenate 4'-phosphotransferase | ATP + Pantetheine <-> ADP + H+ + Phosphopantetheine | cytosol_0 | 2.7.1.33, 2.7.1.34 | 6666666_._455589_._peg_._2959 | -
rxn12512_c0: 4 Phosphopantothenate L cysteine ligase | ATP + L-Cysteine + 4-phosphopantothenate -> PPi + AMP + 2 H+ + (R)-4'-Phosphopantothenoyl-L-cysteine | cytosol_0 | 6.3.2.5, 6.3.2.51 | 6666666_._455589_._peg_._2605 | -
rxn01790_c0: Pantoate NADP plus 2 oxidoreductase | NADP + Pantoate <-> NADPH + H+ + 2-Dehydropantoate | cytosol_0 | 1.1.1.169 | - | -
rxn00912_c0: 5 10 Methylenetetrahydrofolate 3 methyl 2 oxobutanoate hydroxymethyltransferase | H2O + 3-Methyl-2-oxobutanoate + 5-10-Methylenetetrahydrofolate <-> Tetrahydrofolate + 2-Dehydropantoate | cytosol_0 | 2.1.2.11 | 6666666_._455589_._peg_._1826 or 6666666_._455589_._peg_._1888 | -
rxn02186_c0: 2,3-Dihydroxy-3-methylbutanoate:NADP+ oxidoreductase (isomerizing) | NADPH + H+ + ALCTT <-> NADP + 2,3-Dihydroxy-isovalerate | cytosol_0 | 1.1.1.86 | - | -
rxn00898_c0: 2,3-Dihydroxy-3-methylbutanoate hydro-lyase | 2,3-Dihydroxy-isovalerate -> H2O + 3-Methyl-2-oxobutanoate | cytosol_0 | 4.2.1.9 | 6666666_._455589_._peg_._3732 | -